A KEGG organism pathway
Organism: Phasianus colchicus (Ring-necked pheasant) (Eukaryotes > Animals > Birds > Galliformes)
Genes are placed on KEGG's reference pathway by orthology. The organism may not use every step.

Reaction sequence 1 (genes listed for only part of it):
Step 1: UDP-N-acetyl-alpha-D-glucosamine => N-Acetyl-D-mannosamine. UDP-N-acetyl-alpha-D-glucosamine + H2O <=> N-Acetyl-D-mannosamine + UDP (R00414, EC 3.2.1.183). Catalysed by bifunctional UDP-N-acetylglucosamine 2-epimerase / N-acetylmannosamine kinase: GNE (116240072).
Step 2: N-Acetyl-D-mannosamine => N-Acetyl-D-mannosamine 6-phosphate. ATP + N-Acetyl-D-mannosamine <=> ADP + N-Acetyl-D-mannosamine 6-phosphate (R02705, EC 2.7.1.60). Catalysed by bifunctional UDP-N-acetylglucosamine 2-epimerase / N-acetylmannosamine kinase: GNE.
Step 3: N-Acetyl-D-mannosamine 6-phosphate => N-Acetylneuraminate 9-phosphate. N-Acetylneuraminate 9-phosphate + Orthophosphate <=> N-Acetyl-D-mannosamine 6-phosphate + Phosphoenolpyruvate + H2O (R04435, EC 2.5.1.56, 2.5.1.57). Catalysed by sialic acid synthase: NANS (116234839).
Step 4: N-Acetylneuraminate 9-phosphate => N-Acetylneuraminate. N-Acetylneuraminate 9-phosphate + H2O <=> N-Acetylneuraminate + Orthophosphate (R01805, EC 3.1.3.29). Catalysed by N-acylneuraminate-9-phosphatase: NANP (116229026).
Step 5: N-Acetylneuraminate <=> CMP-N-acetylneuraminate. CTP + N-Acetylneuraminate <=> Diphosphate + CMP-N-acetylneuraminate (R01117, EC 2.7.7.43). Catalysed by N-acylneuraminate/3-deoxy-D-glycero-D-galacto-nononate cytidylyltransferase: CMAS (116231408).
Step 6: CMP-N-acetylneuraminate <=> CMP-N-glycoloylneuraminate. Reaction R01115. No gene is listed for this step.

Reaction sequence 2:
Step 1: D-Fructose 6-phosphate => D-Glucosamine 6-phosphate. L-Glutamine + D-Fructose 6-phosphate <=> L-Glutamate + D-Glucosamine 6-phosphate (R00768, EC 2.6.1.16). Catalysed by glutamine---fructose-6-phosphate transaminase (isomerizing): GFPT2 (116232181), GFPT1 (116238366).
Step 2: D-Glucosamine 6-phosphate => N-Acetyl-D-glucosamine 6-phosphate. Acetyl-CoA + D-Glucosamine 6-phosphate <=> CoA + N-Acetyl-D-glucosamine 6-phosphate (R02058, EC 2.3.1.4). Catalysed by glucosamine-phosphate N-acetyltransferase: GNPNAT1 (116234607).
Step 3: N-Acetyl-D-glucosamine 6-phosphate <=> N-Acetyl-alpha-D-glucosamine 1-phosphate (R08193, EC 5.4.2.3). Catalysed by phosphoacetylglucosamine mutase: PGM3 (116240774).
Step 4: N-Acetyl-alpha-D-glucosamine 1-phosphate => UDP-N-acetyl-alpha-D-glucosamine. UTP + N-Acetyl-alpha-D-glucosamine 1-phosphate <=> Diphosphate + UDP-N-acetyl-alpha-D-glucosamine (R00416, EC 2.7.7.23). Catalysed by UDP-N-acetylglucosamine/UDP-N-acetylgalactosamine diphosphorylase: UAP1 (116230530), UAP1L1 (116234101).

Reaction sequence 3:
Step 1: alpha-D-Glucose => alpha-D-Glucose 6-phosphate. ATP + alpha-D-Glucose <=> ADP + alpha-D-Glucose 6-phosphate (R01786, EC 2.7.1.1, 2.7.1.2). Catalysed by hexokinase: HK2 (116231303), HK3 (116232077), 116235018, HK1 (116235022); glucokinase: GCK (116231330).
Step 2: alpha-D-Glucose 6-phosphate => D-Glucose 1-phosphate. D-Glucose 1-phosphate <=> alpha-D-Glucose 6-phosphate (R00959, EC 5.4.2.2). Catalysed by phosphoglucomutase: PGM1 (116235516); phosphoglucomutase / phosphopentomutase: PGM2 (116225850).
Step 3: D-Glucose 1-phosphate => UDP-glucose. UTP + D-Glucose 1-phosphate <=> Diphosphate + UDP-glucose (R00289, EC 2.7.7.9). Catalysed by UTP--glucose-1-phosphate uridylyltransferase: UGP2 (116232727).

Reaction sequence 4:
Step 1: D-Mannose => D-Mannose 6-phosphate. ATP + D-Mannose <=> ADP + D-Mannose 6-phosphate (R01326, EC 2.7.1.1). Catalysed by hexokinase: HK2, HK3, 116235018, HK1.
Step 2: D-Mannose 6-phosphate <=> D-Mannose 1-phosphate (R01818, EC 5.4.2.8). Catalysed by phosphomannomutase: PMM1 (116233396), PMM2 (116237654).
Step 3: D-Mannose 1-phosphate => GDP-mannose. GTP + D-Mannose 1-phosphate <=> Diphosphate + GDP-mannose (R00885, EC 2.7.7.13). Catalysed by mannose-1-phosphate guanylyltransferase: GMPPA (116232947), GMPPB (116241096).

Reaction sequence 5:
Step 1: alpha-D-Galactose => alpha-D-Galactose 1-phosphate. ATP + alpha-D-Galactose <=> ADP + alpha-D-Galactose 1-phosphate (R01092, EC 2.7.1.6). Catalysed by galactokinase: GALK1 (116232590).
Step 2: alpha-D-Galactose 1-phosphate => UDP-alpha-D-galactose. UDP-glucose + alpha-D-Galactose 1-phosphate <=> D-Glucose 1-phosphate + UDP-alpha-D-galactose (R00955, EC 2.7.7.12). Catalysed by UDPglucose--hexose-1-phosphate uridylyltransferase: GALT (116239224).

Reaction sequence 6:
Step 1: GDP-mannose => GDP-4-dehydro-6-deoxy-D-mannose. GDP-mannose <=> GDP-4-dehydro-6-deoxy-D-mannose + H2O (R00888, EC 4.2.1.47). Catalysed by GDPmannose 4,6-dehydratase: GMDS (116226405).
Step 2: GDP-4-dehydro-6-deoxy-D-mannose => GDP-L-fucose. GDP-L-fucose + NADP+ <=> GDP-4-dehydro-6-deoxy-D-mannose + NADPH + H+ (R05692, EC 1.1.1.271). Catalysed by GDP-L-fucose synthase: GFUS (116227806).

Reaction sequence 7:
Step 1: L-Fucose => L-Fucose 1-phosphate. ATP + L-Fucose <=> ADP + L-Fucose 1-phosphate (R03161, EC 2.7.1.52). Catalysed by fucokinase: FCSK (116243977).
Step 2: L-Fucose 1-phosphate => GDP-L-fucose. GTP + L-Fucose 1-phosphate <=> Diphosphate + GDP-L-fucose (R01951, EC 2.7.7.30). Catalysed by fucose-1-phosphate guanylyltransferase: FPGT (116236328).

Reaction sequence 8 (genes listed for only part of it):
Step 1: UDP-glucose => UDP-glucuronate. UDP-glucose + H2O + 2 NAD+ <=> UDP-glucuronate + 2 NADH + 2 H+ (R00286, EC 1.1.1.22). Catalysed by UDPglucose 6-dehydrogenase: UGDH (116225860).
Step 2: UDP-glucuronate => UDP-D-xylose. UDP-glucuronate <=> UDP-D-xylose + CO2 (R01384, EC 4.1.1.35). Catalysed by UDP-glucuronate decarboxylase: UXS1 (116236512).
Step 3: UDP-D-xylose <=> UDP-L-arabinose. Reaction R01473. No gene is listed for this step.

Further reactions:
* dTDP-glucose => dTDP-4-oxo-6-deoxy-D-glucose. dTDP-glucose <=> dTDP-4-oxo-6-deoxy-D-glucose + H2O (R06513, EC 4.2.1.46). Catalysed by dTDP-glucose 4,6-dehydratase: TGDS (116240272).
* D-Fructose 6-phosphate <=> D-Mannose 6-phosphate. D-Mannose 6-phosphate <=> D-Fructose 6-phosphate (R00772, EC 5.3.1.8). Catalysed by mannose-6-phosphate isomerase: MPI (116244537).
* N-Acetyl-alpha-D-galactosamine 1-phosphate => UDP-N-acetyl-D-galactosamine. UTP + N-Acetyl-alpha-D-galactosamine 1-phosphate <=> Diphosphate + UDP-N-acetyl-D-galactosamine (R10183, EC 2.7.7.83). Catalysed by UDP-N-acetylglucosamine/UDP-N-acetylgalactosamine diphosphorylase: UAP1, UAP1L1.
* D-Mannose 6-phosphate => 3-Deoxy-D-glycero-D-galacto-non-2-ulopyranosonate 9-phosphate. Phosphoenolpyruvate + D-Mannose 6-phosphate + H2O <=> 3-Deoxy-D-glycero-D-galacto-non-2-ulopyranosonate 9-phosphate + Orthophosphate (R11439, EC 2.5.1.132). Catalysed by sialic acid synthase: NANS.
* 3-Deoxy-D-glycero-D-galacto-non-2-ulopyranosonate => CMP-3-deoxy-D-glycero-D-galacto-non-2-ulopyranosonate. CTP + 3-Deoxy-D-glycero-D-galacto-non-2-ulopyranosonate <=> Diphosphate + CMP-3-deoxy-D-glycero-D-galacto-non-2-ulopyranosonate (R11441, EC 2.7.7.92). Catalysed by N-acylneuraminate/3-deoxy-D-glycero-D-galacto-nononate cytidylyltransferase: CMAS.
* myo-Inositol => D-Glucuronate. myo-Inositol + Oxygen <=> D-Glucuronate + H2O (R01184, EC 1.13.99.1). Catalysed by inositol oxygenase: MIOX (116236425).
* N-Acetyl-D-glucosamine => N-Acetyl-D-glucosamine 6-phosphate. ATP + N-Acetyl-D-glucosamine <=> ADP + N-Acetyl-D-glucosamine 6-phosphate (R01201, EC 2.7.1.59). Catalysed by N-acetylglucosamine kinase: NAGK (116225648).
* UDP-glucose <=> UDP-alpha-D-galactose (R00291, EC 5.1.3.2). Catalysed by UDP-glucose 4-epimerase: GALE (116229928).
* alpha-D-Glucose 6-phosphate <=> D-Fructose 6-phosphate (R13199, EC 5.3.1.9). Catalysed by glucose-6-phosphate isomerase: GPI (116243645).
* D-Fructose => D-Fructose 6-phosphate. ATP + D-Fructose <=> ADP + D-Fructose 6-phosphate (R00760, EC 2.7.1.1). Catalysed by hexokinase: HK2, HK3, 116235018, HK1.
* D-Glucosamine => D-Glucosamine 6-phosphate. ATP + D-Glucosamine <=> ADP + D-Glucosamine 6-phosphate (R01961, EC 2.7.1.1). Catalysed by hexokinase: HK2, HK3, 116235018, HK1.
* N-Acetyl-D-galactosamine => N-Acetyl-alpha-D-galactosamine 1-phosphate. N-Acetyl-D-galactosamine + ATP <=> N-Acetyl-alpha-D-galactosamine 1-phosphate + ADP (R08967, EC 2.7.1.157). Catalysed by N-acetylgalactosamine kinase: GALK2 (116225319).

This pathway is Biosynthesis of nucleotide sugars - Phasianus colchicus (Ring-necked pheasant).
KEGG pathway pcoc01250
Class: Pathway map

Modules complete in this genome:
* UDP-Glc biosynthesis, Glc => UDP-Glc (M00549)
* UDP-Gal biosynthesis, Gal => UDP-Gal (M00554)
* UDP-GlcNAc biosynthesis, eukaryotes, Fru-6P => UDP-GlcNAc (M00892)
* CMP-Neu5Ac/Neu5Gc biosynthesis, animals, UDP-GlcNAc => CMP-Neu5Ac => CMP-Neu5Gc (M00955)
* GDP-L-Fuc biosynthesis, GDP-Man => GDP-L-Fuc (M01016)
* UDP-GlcNAc biosynthesis, GlcNAc => UDP-GlcNAc (M01003)
* GDP-Man biosynthesis, Man => GDP-Man (M01015)
* GDP-L-Fuc biosynthesis, L-Fuc => GDP-L-Fuc (M01001)
* GDP-Man biosynthesis, Fru-6P => GDP-Man (M01000)
